Nucleotide salvage pathway in Salmonella enterica subsp enterica serovar Agona str 63 H 87
Subsystem of AGORA2 Salmonella enterica subsp enterica serovar Agona str 63 H 87, a genome-scale metabolic model of Salmonella enterica subsp enterica serovar Agona str 63 H 87, version 2.01. It holds 4 reactions and 6 genes.

1. Adenine Phosphoribosyltransferase (ADPT), EC 2.4.2.7, 2.4.2.8
   Adenine + 5-Phospho-alpha-D-ribose 1-diphosphate => AMP + Diphosphate  (cytosol)
   Genes: WP_000127350.1 or SA63_RS05095

2. Guanine Phosphoribosyltransferase (GUAPRT), EC 2.4.2.22, 2.4.2.7, 2.4.2.8
   Guanine + 5-Phospho-alpha-D-ribose 1-diphosphate => GMP + Diphosphate  (cytosol)
   Genes: SA63_RS11425 or SA63_RS09870

3. Hypoxanthine Phosphoribosyltransferase (Hypoxanthine) (HXPRT), EC 2.4.2.8
   Hypoxanthine + 5-Phospho-alpha-D-ribose 1-diphosphate => IMP + Diphosphate  (cytosol)
   Genes: SA63_RS11425

4. uracil phosphoribosyltransferase (UPPRT), EC 2.4.2.9
   5-Phospho-alpha-D-ribose 1-diphosphate + uracil => Diphosphate + UMP  (cytosol)
   Genes: (WP_000706208.1 or SA63_RS12165) and unknown gene